Secondary Metabolites: Cysteine Biosynthesis from Serine (SMP0465160)

Organism: Klebsiella pneumoniae subsp. pneumoniae MGH 78578
Category: Metabolite Pathway / Metabolic
Propagated by homology from SMP0000993

Summary
The pathway starts with a 3-phosphoglyceric acid interacting with an NAD driven D-3-phosphoglycerate dehydrogenase / α-ketoglutarate reductase resulting in an NADH, a hydrogen ion and a phosphohydroxypyruvic acid. This compound then interacts with an L-glutamic acid through a 3-phosphoserine aminotransferase / phosphohydroxythreonine aminotransferase resulting in a oxoglutaric acid and a DL-D-phosphoserine. The latter compound then interacts with a water molecule through a phosphoserine phosphatase resulting in a phosphate and an L-serine. The L-serine interacts with an acetyl-coa through a serine acetyltransferase resulting in a release of a Coenzyme A and a O-Acetylserine. The O-acetylserine then interacts with a hydrogen sulfide through a O-acetylserine sulfhydrylase A resulting in an acetic acid, a hydrogen ion and an L-cysteine